Peptide metabolism in Homo sapiens
Subsystem of Model Exported from COBRA Toolbox (Bhagyasri20/Bhagya-sri_projects), a genome-scale metabolic model of Homo sapiens. It holds 242 reactions.

reaction | equation | compartment | EC | gene rule | PMID
ALAARGCYSr: Metabolism (Formation/Degradation) of AlaArgCys | 2 H2O + Alanyl-Arginyl-Cysteine ⇌ L-Alanine + L-Cysteine + L-Arginine | cytoplasm | - | - | -
ALAARGGLYr: Metabolism (Formation/Degradation) of AlaArgGly | 2 H2O + Alanyl-Arginyl-Glycine ⇌ L-Alanine + Glycine + L-Arginine | cytoplasm | - | - | -
ALAASNLEUr: Metabolism (Formation/Degradation) of AlaAsnLeu | 2 H2O + Alanyl-Asparaginyl-Leucine ⇌ L-Alanine + L-Asparagine + L-Leucine | cytoplasm | - | - | -
ALAGLYLYSr: Metabolism (Formation/Degradation) of AlaGlyLys | 2 H2O + Alanyl-Glycyl-Lysine ⇌ L-Alanine + Glycine + L-Lysine | cytoplasm | - | - | -
ALAHISALAr: Metabolism (Formation/Degradation) of AlaHisAla | 2 H2O + Alanyl-Histidyl-Alanine ⇌ 2 L-Alanine + L-Histidine | cytoplasm | - | - | -
ALALYSTHRr: Metabolism (Formation/Degradation) of AlaLysThr | 2 H2O + Alanyl-Lysine-Threonine ⇌ L-Alanine + L-Threonine + L-Lysine | cytoplasm | - | - | -
ARGALAPHEr: Metabolism (Formation/Degradation) of ArgAlaPhe | 2 H2O + Arginyl-Alanine-Phenylalanine ⇌ L-Alanine + L-Arginine + L-Phenylalanine | cytoplasm | - | - | -
ARGALATHRr: Metabolism (Formation/Degradation) of ArgAlaThr | 2 H2O + Arginyl-Alanyl-Threonine ⇌ L-Alanine + L-Threonine + L-Arginine | cytoplasm | - | - | -
ASPALAARGr: Metabolism (Formation/Degradation) of AspAlaArg | 2 H2O + Asparaginyl-Alanyl-Arginine ⇌ L-Aspartate + L-Alanine + L-Arginine | cytoplasm | - | - | -
GLUTRPALAr: Metabolism (Formation/Degradation) of GluTrpAla | 2 H2O + Glutamyl-Tryptophanyl-Alanine ⇌ L-Glutamate + L-Alanine + L-Tryptophan | cytoplasm | - | - | -
HISGLNALAr: Metabolism (Formation/Degradation) of HisGlnAla | 2 H2O + Histidyl-Glutaminyl-Alanine ⇌ L-Alanine + L-Glutamine + L-Histidine | cytoplasm | - | - | -
HISLYSALAr: Metabolism (Formation/Degradation) of HisLysAla | 2 H2O + Histidyl-Lysyl-Alanine ⇌ L-Alanine + L-Lysine + L-Histidine | cytoplasm | - | - | -
LEUALAARGr: Metabolism (Formation/Degradation) of LeuAlaArg | 2 H2O + Leucyl-Alanyl-Arginine ⇌ L-Alanine + L-Arginine + L-Leucine | cytoplasm | - | - | -
PHELYSALAr: Metabolism (Formation/Degradation) of PheLysAla | 2 H2O + Phenylalanyl-Lysyl-Alanine ⇌ L-Alanine + L-Lysine + L-Phenylalanine | cytoplasm | - | - | -
SERARGALAr: Metabolism (Formation/Degradation) of SerArgAla | 2 H2O + Seryl-Arginyl-Alanine ⇌ L-Alanine + L-Serine + L-Arginine | cytoplasm | - | - | -
TRPALAPROr: Metabolism (Formation/Degradation) of TrpAlaPro | 2 H2O + Tryptophanyl-Alanyl-Proline ⇌ L-Alanine + L-Tryptophan + L-Proline | cytoplasm | - | - | -
TRPARGALAr: Metabolism (Formation/Degradation) of TrpArgAla | 2 H2O + Tryptophanyl-Arginyl-Alanine ⇌ L-Alanine + L-Arginine + L-Tryptophan | cytoplasm | - | - | -
TYRALAr: Metabolism (Formation/Degradation) of TyrAla | H2O + Tyrosyl-Alanine ⇌ L-Alanine + L-Tyrosine | cytoplasm | - | - | -
TYRALAPHEr: Metabolism (Formation/Degradation) of TyrAlaPhe | 2 H2O + Tyrosyl-Alaninyl-Phenylalanine ⇌ L-Alanine + L-Tyrosine + L-Phenylalanine | cytoplasm | - | - | -
ARGLEUPHEr: Metabolism (Formation/Degradation) of ArgLeuPhe | 2 H2O + Arginyl-Leucyl-Phenylalanine ⇌ L-Arginine + L-Leucine + L-Phenylalanine | cytoplasm | - | - | -
ARGALAALAr: Metabolism (Formation/Degradation) of ArgAlaAla | L-Arginine + D-Alanyl-D-Alanine ⇌ H2O + Arginyl-Alanyl-Alanine | cytoplasm | - | - | -
ARGARGr: Metabolism (Formation/Degradation) of ArgArg | H2O + Arginyl-Arginine ⇌ 2 L-Arginine | cytoplasm | - | - | -
ARGARGLYSr: Metabolism (Formation/Degradation) of ArgArgLys | 2 H2O + Arginyl-Arginyl-Lysine ⇌ L-Lysine + 2 L-Arginine | cytoplasm | - | - | -
ARGARGMETr: Metabolism (Formation/Degradation) of ArgArgMet | 2 H2O + Arginyl-Arginyl-Metheonine ⇌ 2 L-Arginine + L-Methionine | cytoplasm | - | - | -
ARGCYSGLYr: Metabolism (Formation/Degradation) of ArgCysGly | 2 H2O + Arginyl-Cystinyl-Glycine ⇌ L-Cysteine + Glycine + L-Arginine | cytoplasm | - | - | -
ARGCYSSERr: Metabolism (Formation/Degradation) of ArgCysSer | 2 H2O + Arginyl-Cystinyl-Serine ⇌ L-Cysteine + L-Serine + L-Arginine | cytoplasm | - | - | -
ARGGLUGLUr: Metabolism (Formation/Degradation) of ArgGluGlu | 2 H2O + Arginyl-Glutamyl-Glutamate ⇌ 2 L-Glutamate + L-Arginine | cytoplasm | - | - | -
ARGGLUPROr: Metabolism (Formation/Degradation) of ArgGluPro | 2 H2O + Arginyl-Glutamyl-Proline ⇌ L-Glutamate + L-Arginine + L-Proline | cytoplasm | - | - | -
ARGGLYGLYr: Metabolism (Formation/Degradation) of ArgGlyGly | L-Arginine + Glycyl-Glycine ⇌ H2O + Arginyl-Glycyl-Glycine | cytoplasm | - | - | -
ARGHISTHRr: Metabolism (Formation/Degradation) of ArgHisThr | 2 H2O + Arginyl-Histidyl-Threonine ⇌ L-Threonine + L-Arginine + L-Histidine | cytoplasm | - | - | -
ARGLYSASPr: Metabolism (Formation/Degradation) of ArgLysAsp | 2 H2O + Arginyl-Lysyl-Aspartate ⇌ L-Aspartate + L-Lysine + L-Arginine | cytoplasm | - | - | -
ARGPHEARGr: Metabolism (Formation/Degradation) of ArgPheArg | 2 H2O + Arginyl-Phenylalanine-Arginine ⇌ 2 L-Arginine + L-Phenylalanine | cytoplasm | - | - | -
ARGPROMETr: Metabolism (Formation/Degradation) of ArgProMet | 2 H2O + Arginyl-Prolyl-Methionine ⇌ L-Arginine + L-Methionine + L-Proline | cytoplasm | - | - | -
ARGPROTHRr: Metabolism (Formation/Degradation) of ArgProThr | 2 H2O + Arginyl-Prolyl-Threonine ⇌ L-Threonine + L-Arginine + L-Proline | cytoplasm | - | - | -
ARGSERSERr: Metabolism (Formation/Degradation) of ArgSerSer | 2 H2O + Arginyl-Seryl-Serine ⇌ 2 L-Serine + L-Arginine | cytoplasm | - | - | -
ARGTYRVALr: Metabolism (Formation/Degradation) of ArgtyrVal | 2 H2O + Argtyrval ⇌ L-Arginine + L-Tyrosine + L-Valine | cytoplasm | - | - | -
ARGVALCYSr: Metabolism (Formation/Degradation) of ArgValCys | 2 H2O + Arginyl-Valyl-Cysteine ⇌ L-Cysteine + L-Arginine + L-Valine | cytoplasm | - | - | -
ARGVALTRPr: Metabolism (Formation/Degradation) of ArgValTrp | 2 H2O + Arginyl-Valyl-Tryptophan ⇌ L-Arginine + L-Tryptophan + L-Valine | cytoplasm | - | - | -
ASNASNARGr: Metabolism (Formation/Degradation) of AsnAsnArg | 2 H2O + Asparaginyl-Asparaginyl-Arginine ⇌ 2 L-Asparagine + L-Arginine | cytoplasm | - | - | -
GLUARGLEUr: Metabolism (Formation/Degradation) of GluArgLeu | 2 H2O + Glutaminyl-Arginyl-Leucine ⇌ L-Glutamate + L-Arginine + L-Leucine | cytoplasm | - | - | -
HISARGCYSr: Metabolism (Formation/Degradation) of HisArgCys | 2 H2O + Histidyl-Arginyl-Cysteine ⇌ L-Cysteine + L-Arginine + L-Histidine | cytoplasm | - | - | -
HISARGSERr: Metabolism (Formation/Degradation) of HisArgSer | 2 H2O + Histidyl-Arginyl-Serine ⇌ L-Serine + L-Arginine + L-Histidine | cytoplasm | - | - | -
HISPHEARGr: Metabolism (Formation/Degradation) of HisPheArg | 2 H2O + Histidyl-Phenylalanyl-Arginine ⇌ L-Arginine + L-Histidine + L-Phenylalanine | cytoplasm | - | - | -
ILEARGILEr: Metabolism (Formation/Degradation) of IleArgIle | 2 H2O + Isoleucyl-Arginyl-Isoleucine ⇌ L-Arginine + 2 L-Isoleucine | cytoplasm | - | - | -
ILEGLYARGr: Metabolism (Formation/Degradation) of IleGlyArg | 2 H2O + Isolecyl-Glycyl-Arginine ⇌ Glycine + L-Arginine + L-Isoleucine | cytoplasm | - | - | -
ILESERARGr: Metabolism (Formation/Degradation) of IleSerArg | 2 H2O + Isolecyl-Seryl-Arginine ⇌ L-Serine + L-Arginine + L-Isoleucine | cytoplasm | - | - | -
LEUPROARGr: Metabolism (Formation/Degradation) of LeuProArg | 2 H2O + Leucyl-Prolyl-Arginine ⇌ L-Arginine + L-Leucine + L-Proline | cytoplasm | - | - | -
LEUTRPARGr: Metabolism (Formation/Degradation) of LeuTrpArg | 2 H2O + Leucyl-Tryptophanyl-Arginine ⇌ L-Arginine + L-Leucine + L-Tryptophan | cytoplasm | - | - | -
LYSARGLEUr: Metabolism (Formation/Degradation) of LysArgLeu | 2 H2O + H+ + Lysyl-Arginyl-Leucine ⇌ L-Lysine + L-Arginine + L-Leucine | cytoplasm | - | - | -
LYSTRPARGr: Metabolism (Formation/Degradation) of LysTrpArg | 2 H2O + Lysyl-Tryptophanyl-Arginine ⇌ L-Lysine + L-Arginine + L-Tryptophan | cytoplasm | - | - | -
METARGLEUr: Metabolism (Formation/Degradation) of MetArgLeu | 2 H2O + Methionyl-Arginyl-Leucine ⇌ L-Arginine + L-Methionine + L-Leucine | cytoplasm | - | - | -
METGLYARGr: Metabolism (Formation/Degradation) of MetGlyArg | 2 H2O + Methionyl-Glycyl-Arginine ⇌ Glycine + L-Arginine + L-Methionine | cytoplasm | - | - | -
METPHEARGr: Metabolism (Formation/Degradation) of MetPheArg | 2 H2O + Methionyl-Phenylalanyl-Arginine ⇌ L-Arginine + L-Methionine + L-Phenylalanine | cytoplasm | - | - | -
PHEPROARGr: Metabolism (Formation/Degradation) of PheProArg | 2 H2O + Phenylalanyl-Prolyl-Arginine ⇌ L-Arginine + L-Phenylalanine + L-Proline | cytoplasm | - | - | -
PROARGASPr: Metabolism (Formation/Degradation) of ProArgAsp | 2 H2O + Prolyl-Arginyl-Aspartate ⇌ L-Aspartate + L-Arginine + L-Proline | cytoplasm | - | - | -
PROARGCYSr: Metabolism (Formation/Degradation) of ProArgCys | 2 H2O + Prolyl-Arginyl-Cysteine ⇌ L-Cysteine + L-Arginine + L-Proline | cytoplasm | - | - | -
PROLEUARGr: Metabolism (Formation/Degradation) of ProLeuArg | 2 H2O + Prolyl-Leucyl-Arginine ⇌ L-Arginine + L-Leucine + L-Proline | cytoplasm | - | - | -
PROPROARGr: Metabolism (Formation/Degradation) of ProProArg | 2 H2O + Prolyl-Prolyl-Arginine ⇌ L-Arginine + 2 L-Proline | cytoplasm | - | - | -
SERARGTRPr: Metabolism (Formation/Degradation) of SerArgTrp | 2 H2O + Seryl-Arginyl-Tryptophan ⇌ L-Serine + L-Arginine + L-Tryptophan | cytoplasm | - | - | -
SERCYSARGr: Metabolism (Formation/Degradation) of SerCysArg | 2 H2O + Seryl-Cysteinyl-Arginine ⇌ L-Cysteine + L-Serine + L-Arginine | cytoplasm | - | - | -
THRARGTYRr: Metabolism (Formation/Degradation) of ThrArgtyr | 2 H2O + Threonyl-Arginyl-Tyrosine ⇌ L-Threonine + L-Arginine + L-Tyrosine | cytoplasm | - | - | -
THRILEARGr: Metabolism (Formation/Degradation) of ThrIleArg | 2 H2O + Threonyl-Isoleucyl-Arginine ⇌ L-Threonine + L-Arginine + L-Isoleucine | cytoplasm | - | - | -
THRMETARGr: Metabolism (Formation/Degradation) of ThrMetArg | 2 H2O + Threonyl-Methionyl-Arginine ⇌ L-Threonine + L-Arginine + L-Methionine | cytoplasm | - | - | -
THRPHEARGr: Metabolism (Formation/Degradation) of ThrPheArg | 2 H2O + Threonyl-Phenylalanyl-Arginine ⇌ L-Threonine + L-Arginine + L-Phenylalanine | cytoplasm | - | - | -
THRSERARGr: Metabolism (Formation/Degradation) of ThrSerArg | 2 H2O + Threonyl-Seryl-Arginine ⇌ L-Serine + L-Threonine + L-Arginine | cytoplasm | - | - | -
THRTHRARGr: Metabolism (Formation/Degradation) of ThrThrArg | 2 H2O + Threonyl-Threonyl-Arginine ⇌ 2 L-Threonine + L-Arginine | cytoplasm | - | - | -
TRPMETARGr: Metabolism (Formation/Degradation) of TrpMetArg | 2 H2O + Tryptophanyl-Methionyl-Arginine ⇌ L-Arginine + L-Methionine + L-Tryptophan | cytoplasm | - | - | -
TYRARGGLUr: Metabolism (Formation/Degradation) of TyrArgGlu | 2 H2O + Tyrosyl-Arginyl-Glutamate ⇌ L-Glutamate + L-Arginine + L-Tyrosine | cytoplasm | - | - | -
TYRARGSERr: Metabolism (Formation/Degradation) of TyrArgSer | 2 H2O + Tyrosyl-Arginyl-Serine ⇌ L-Serine + L-Arginine + L-Tyrosine | cytoplasm | - | - | -
TYRASPARGr: Metabolism (Formation/Degradation) of TyrAspArg | 2 H2O + Tyrosyl-Aspartyl-Arginine ⇌ L-Aspartate + L-Arginine + L-Tyrosine | cytoplasm | - | - | -
TYRLEUARGr: Metabolism (Formation/Degradation) of TyrLeuArg | 2 H2O + Tyrosyl-Leucyl-Arginine ⇌ L-Arginine + L-Tyrosine + L-Leucine | cytoplasm | - | - | -
VALARGGLYr: Metabolism (Formation/Degradation) of ValArgGly | 2 H2O + Valyl-Arginyl-Glycine ⇌ Glycine + L-Arginine + L-Valine | cytoplasm | - | - | -
VALPHEARGr: Metabolism (Formation/Degradation) of ValPheArg | 2 H2O + Valyl-Phenylalanyl-Arginine ⇌ L-Arginine + L-Phenylalanine + L-Valine | cytoplasm | - | - | -
VALSERARGr: Metabolism (Formation/Degradation) of ValSerArg | 2 H2O + Valyl-Seryl-Arginine ⇌ L-Serine + L-Arginine + L-Valine | cytoplasm | - | - | -
CYSSERMETr: Metabolism (Formation/Degradation) of CysSerMet | 2 H2O + Cystyl-Seryl-Methionine ⇌ L-Cysteine + L-Serine + L-Methionine | cytoplasm | - | - | -
ASNCYSCYSr: Metabolism (Formation/Degradation) of AsnCysCys | 2 H2O + Asparaginyl-Cysteinyl-Cysteine ⇌ L-Asparagine + 2 L-Cysteine | cytoplasm | - | - | -
ASNMETPROr: Metabolism (Formation/Degradation) of AsnMetPro | 2 H2O + Asparaginyl-Methionyl-Proline ⇌ L-Asparagine + L-Methionine + L-Proline | cytoplasm | - | - | -
ASNPHEASPr: Metabolism (Formation/Degradation) of AsnPheAsp | 2 H2O + Asparaginyl-Phenylalanyl-Aspartate ⇌ L-Aspartate + L-Asparagine + L-Phenylalanine | cytoplasm | - | - | -
ASNPHECYSr: Metabolism (Formation/Degradation) of AsnPheCys | 2 H2O + Asparaginyl-Phenylalanyl-Cysteine ⇌ L-Asparagine + L-Cysteine + L-Phenylalanine | cytoplasm | - | - | -
ASNTYRGLYr: Metabolism (Formation/Degradation) of AsntyrGly | 2 H2O + Asparaginyl-Tyrosyl-Glycine ⇌ L-Asparagine + Glycine + L-Tyrosine | cytoplasm | - | - | -
ASNTYRPHEr: Metabolism (Formation/Degradation) of AsntyrPhe | 2 H2O + Asparaginyl-Tyrosyl-Phenylalanine ⇌ L-Asparagine + L-Tyrosine + L-Phenylalanine | cytoplasm | - | - | -
ASNTYRTHRr: Metabolism (Formation/Degradation) of AsntyrThr | 2 H2O + Asparaginyl-Tyrosyl-Threonine ⇌ L-Asparagine + L-Threonine + L-Tyrosine | cytoplasm | - | - | -
ASPASNGLUr: Metabolism (Formation/Degradation) of AspAsnGlu | 2 H2O + Aspartyl-Asparaginyl-Glutamate ⇌ L-Glutamate + L-Aspartate + L-Asparagine | cytoplasm | - | - | -
ASPVALASNr: Metabolism (Formation/Degradation) of AspValAsn | 2 H2O + Aspartyl-Valyl-Asparagine ⇌ L-Aspartate + L-Asparagine + L-Valine | cytoplasm | - | - | -
CYSASNMETr: Metabolism (Formation/Degradation) of CysAsnMet | 2 H2O + Cystyl-Asparaginyl-Methionine ⇌ L-Asparagine + L-Cysteine + L-Methionine | cytoplasm | - | - | -
CYSTYRASNr: Metabolism (Formation/Degradation) of CystyrAsn | 2 H2O + Cystyl-Tyrosyl-Asparagine ⇌ L-Asparagine + L-Cysteine + L-Tyrosine | cytoplasm | - | - | -
GLNASNGLNr: Metabolism (Formation/Degradation) of GlnAsnGln | 2 H2O + Glutaminyl-Asparaginyl-Glutamine ⇌ L-Asparagine + 2 L-Glutamine | cytoplasm | - | - | -
GLUASNLEUr: Metabolism (Formation/Degradation) of GluAsnLeu | 2 H2O + Glutaminyl-Asparaginyl-Leucine ⇌ L-Glutamate + L-Asparagine + L-Leucine | cytoplasm | - | - | -
GLYHISASNr: Metabolism (Formation/Degradation) of GlyHisAsn | 2 H2O + Glycyl-Histidyl-Asparagine ⇌ L-Asparagine + Glycine + L-Histidine | cytoplasm | - | - | -
ILEASNHISr: Metabolism (Formation/Degradation) of IleAsnHis | 2 H2O + Isoleucyl-Asparaginyl-Histidine ⇌ L-Asparagine + L-Histidine + L-Isoleucine | cytoplasm | - | - | -
LEUASNASPr: Metabolism (Formation/Degradation) of LeuAsnAsp | 2 H2O + Leucyl-Asparaginyl-Aspartate ⇌ L-Aspartate + L-Asparagine + L-Leucine | cytoplasm | - | - | -
METASNTYRr: Metabolism (Formation/Degradation) of MetAsntyr | 2 H2O + Methionyl-Asparaginyl-Tyrosine ⇌ L-Asparagine + L-Methionine + L-Tyrosine | cytoplasm | - | - | -
PHEASNMETr: Metabolism (Formation/Degradation) of PheAsnMet | 2 H2O + Phenylalanyl-Asparaginyl-Methionine ⇌ L-Asparagine + L-Methionine + L-Phenylalanine | cytoplasm | - | - | -
PHEPHEASNr: Metabolism (Formation/Degradation) of PhePheAsn | 2 H2O + Phenylalanyl-Phenylalaninyl-Asparagine ⇌ L-Asparagine + 2 L-Phenylalanine | cytoplasm | - | - | -
PROASNCYSr: Metabolism (Formation/Degradation) of ProAsnCys | 2 H2O + Prolyl-Asparaginyl-Cysteine ⇌ L-Asparagine + L-Cysteine + L-Proline | cytoplasm | - | - | -
THRASNTYRr: Metabolism (Formation/Degradation) of ThrAsntyr | 2 H2O + Threonyl-Asparaginyl-Tyrosine ⇌ L-Asparagine + L-Threonine + L-Tyrosine | cytoplasm | - | - | -
VALHISASNr: Metabolism (Formation/Degradation) of ValHisAsn | 2 H2O + Valyl-Histidyl-Asparagine ⇌ L-Asparagine + L-Histidine + L-Valine | cytoplasm | - | - | -
ASPHISCYSr: Metabolism (Formation/Degradation) of AspHisCys | 2 H2O + Aspartyl-Histidyl-Cysteine ⇌ L-Aspartate + L-Cysteine + L-Histidine | cytoplasm | - | - | -
ASPGLUr: Metabolism (Formation/Degradation) of AspGlu | H2O + Aspartyl-Glutamate ⇌ L-Glutamate + L-Aspartate | cytoplasm | - | - | -
ASPGLUPROr: Metabolism (Formation/Degradation) of AspGluPro | 2 H2O + Aspartyl-Glutamyl-Proline ⇌ L-Glutamate + L-Aspartate + L-Proline | cytoplasm | - | - | -
ASPGLUTRPr: Metabolism (Formation/Degradation) of AspGluTrp | 2 H2O + Aspartyl-Glutamyl-Tryptophan ⇌ L-Glutamate + L-Aspartate + L-Tryptophan | cytoplasm | - | - | -
ASPHISPROr: Metabolism (Formation/Degradation) of AspHisPro | 2 H2O + Aspartyl-Histidyl-Proline ⇌ L-Aspartate + L-Histidine + L-Proline | cytoplasm | - | - | -
ASPLYSGLUr: Metabolism (Formation/Degradation) of AspLysGlu | 2 H2O + Aspartyl-Lysyl-Glutamate ⇌ L-Glutamate + L-Aspartate + L-Lysine | cytoplasm | - | - | -
ASPLYSHISr: Metabolism (Formation/Degradation) of AspLysHis | 2 H2O + Aspartyl-Lysyl-Histidine ⇌ L-Aspartate + L-Lysine + L-Histidine | cytoplasm | - | - | -
ASPMETASPr: Metabolism (Formation/Degradation) of AspMetAsp | 2 H2O + Aspartyl-Methionyl-Aspartate ⇌ 2 L-Aspartate + L-Methionine | cytoplasm | - | - | -
ASPPROLYSr: Metabolism (Formation/Degradation) of AspProLys | 2 H2O + Aspartyl-Prolyl-Lysine ⇌ L-Aspartate + L-Lysine + L-Proline | cytoplasm | - | - | -
CYSASPPHEr: Metabolism (Formation/Degradation) of CysAspPhe | 2 H2O + Cystyl-Aspartyl-Phenylalanine ⇌ L-Aspartate + L-Cysteine + L-Phenylalanine | cytoplasm | - | - | -
HISASPr: Metabolism (Formation/Degradation) of HisAsp | H2O + Histidyl-Aspartate ⇌ L-Aspartate + L-Histidine | cytoplasm | - | - | -
ILEASPr: Metabolism (Formation/Degradation) of IleAsp | H2O + Isolecyl-Aspartate ⇌ L-Aspartate + L-Isoleucine | cytoplasm | - | - | -
LEUASPLYSr: Metabolism (Formation/Degradation) of LeuAspLys | 2 H2O + Leucyl-Aspartyl-Lysine ⇌ L-Aspartate + L-Lysine + L-Leucine | cytoplasm | - | - | -
PHEASPr: Metabolism (Formation/Degradation) of PheAsp | H2O + Phenylalanyl-Aspartate ⇌ L-Aspartate + L-Phenylalanine | cytoplasm | - | - | -
PHELEUASPr: Metabolism (Formation/Degradation) of PheLeuAsp | 2 H2O + Phenylalanyl-Leucyl-Aspartate ⇌ L-Aspartate + L-Leucine + L-Phenylalanine | cytoplasm | - | - | -
TRPASPASPr: Metabolism (Formation/Degradation) of TrpAspAsp | 2 H2O + Tryptophanyl-Aspartyl-Aspartate ⇌ 2 L-Aspartate + L-Tryptophan | cytoplasm | - | - | -
TRPVALASPr: Metabolism (Formation/Degradation) of TrpValAsp | 2 H2O + Tryptophanyl-Valyl-Aspartate ⇌ L-Aspartate + L-Tryptophan + L-Valine | cytoplasm | - | - | -
TRPGLYASPr: Metabolism (Formation/Degradation) of TrpGlyAsp | 2 H2O + Tryptophanyl-Glycyl-Aspartate ⇌ L-Aspartate + Glycine + L-Tryptophan | cytoplasm | - | - | -
GLYHISLYSr: Metabolism (Formation/Degradation) of GlyHisLys | 2 H2O + Glycyl-Histidyl-Lysine ⇌ Glycine + L-Lysine + L-Histidine | cytoplasm | - | - | -
GLYLYSCYSr: Metabolism (Formation/Degradation) of GlyLysCys | 2 H2O + Glycyl-Lysyl-Cysteine ⇌ L-Cysteine + Glycine + L-Lysine | cytoplasm | - | - | -
CYSCYSr: Metabolism (Formation/Degradation) of CysCys | H2O + Cystyl-Cysteine ⇌ 2 L-Cysteine | cytoplasm | - | - | -
CYSGLNMETr: Metabolism (Formation/Degradation) of CysGlnMet | 2 H2O + Cystyl-Glutaminyl-Methionine ⇌ L-Cysteine + L-Glutamine + L-Methionine | cytoplasm | - | - | -
CYSGLUHISr: Metabolism (Formation/Degradation) of CysGluHis | 2 H2O + Cystyl-Glutamyl-Histidine ⇌ L-Glutamate + L-Cysteine + L-Histidine | cytoplasm | - | - | -
CYSGLUTRPr: Metabolism (Formation/Degradation) of CysGluTrp | 2 H2O + Cystyl-Glutamyl-Tryptophan ⇌ L-Glutamate + L-Cysteine + L-Tryptophan | cytoplasm | - | - | -
CYSLEUTHRr: Metabolism (Formation/Degradation) of CysLeuThr | 2 H2O + Cystyl-Leucyl-Threonine ⇌ L-Cysteine + L-Threonine + L-Leucine | cytoplasm | - | - | -
HISCYSCYSr: Metabolism (Formation/Degradation) of HisCysCys | 2 H2O + Histidyl-Cystyl-Cysteine ⇌ 2 L-Cysteine + L-Histidine | cytoplasm | - | - | -
LYSCYSHISr: Metabolism (Formation/Degradation) of LysCysHis | 2 H2O + Lysyl-Cysteinyl-Histidine ⇌ L-Cysteine + L-Lysine + L-Histidine | cytoplasm | - | - | -
PROCYSr: Metabolism (Formation/Degradation) of ProCys | H2O + Prolyl-Cysteine ⇌ L-Cysteine + L-Proline | cytoplasm | - | - | -
TYRCYSGLYr: Metabolism (Formation/Degradation) of TyrCysGly | 2 H2O + Tyrosyl-Cysteinyl-Glycine ⇌ L-Cysteine + Glycine + L-Tyrosine | cytoplasm | - | - | -
TYRCYSTHRr: Metabolism (Formation/Degradation) of TyrCysThr | 2 H2O + Tyrosyl-Cysteinyl-Threonine ⇌ L-Cysteine + L-Threonine + L-Tyrosine | cytoplasm | - | - | -
GLUTHRr: Metabolism (Formation/Degradation) of GluThr | H2O + Glutamyl-Threonine ⇌ L-Glutamate + L-Threonine | cytoplasm | - | - | -
GLNPROGLUr: Metabolism (Formation/Degradation) of GlnProGlu | 2 H2O + Glutaminyl-Prolyl-Glutamate ⇌ L-Glutamate + L-Glutamine + L-Proline | cytoplasm | - | - | -
GLNHISHISr: Metabolism (Formation/Degradation) of GlnHisHis | 2 H2O + Glutaminyl-Histidyl-Histidine ⇌ L-Glutamine + 2 L-Histidine | cytoplasm | - | - | -
GLNHISLYSr: Metabolism (Formation/Degradation) of GlnHisLys | 2 H2O + Glutaminyl-Histidyl-Lysine ⇌ L-Glutamine + L-Lysine + L-Histidine | cytoplasm | - | - | -
GLNLYSLYSr: Metabolism (Formation/Degradation) of GlnLysLys | 2 H2O + Glutaminyl-Lysyl-Lysine ⇌ L-Glutamine + 2 L-Lysine | cytoplasm | - | - | -
GLNLYSTRPr: Metabolism (Formation/Degradation) of GlnLysTrp | 2 H2O + Glutaminyl-Lysyl-Tryptophan ⇌ L-Glutamine + L-Lysine + L-Tryptophan | cytoplasm | - | - | -
GLNTRPGLUr: Metabolism (Formation/Degradation) of GlnTrpGlu | 2 H2O + Glutaminyl-Tryptophanyl-Glutamate ⇌ L-Glutamate + L-Glutamine + L-Tryptophan | cytoplasm | - | - | -
GLNTYRLEUr: Metabolism (Formation/Degradation) of GlntyrLeu | 2 H2O + Glutaminyl-Tyrosyl-Leucine ⇌ L-Glutamine + L-Tyrosine + L-Leucine | cytoplasm | - | - | -
HISGLUGLNr: Metabolism (Formation/Degradation) of HisGluGln | 2 H2O + Histidyl-Glutamyl-Glutamine ⇌ L-Glutamate + L-Glutamine + L-Histidine | cytoplasm | - | - | -
HISMETGLNr: Metabolism (Formation/Degradation) of HisMetGln | 2 H2O + Histidyl-Methionyl-Glutamine ⇌ L-Glutamine + L-Methionine + L-Histidine | cytoplasm | - | - | -
ILEGLNGLUr: Metabolism (Formation/Degradation) of IleGlnGlu | 2 H2O + Isolecyl-Glutaminyl-Glutamate ⇌ L-Glutamate + L-Glutamine + L-Isoleucine | cytoplasm | - | - | -
LYSGLNPHEr: Metabolism (Formation/Degradation) of LysGlnPhe | 2 H2O + Lysyl-Glutaminyl-Phenylalanine ⇌ L-Glutamine + L-Lysine + L-Phenylalanine | cytoplasm | - | - | -
METGLNTYRr: Metabolism (Formation/Degradation) of MetGlntyr | 2 H2O + Methionyl-Glutaminyl-Tyrosine ⇌ L-Glutamine + L-Methionine + L-Tyrosine | cytoplasm | - | - | -
PHEGLNPHEr: Metabolism (Formation/Degradation) of PheGlnPhe | 2 H2O + Phenylalanyl-Glutaminyl-Phenylalanine ⇌ L-Glutamine + 2 L-Phenylalanine | cytoplasm | - | - | -
PHETYRGLNr: Metabolism (Formation/Degradation) of PhetyrGln | 2 H2O + Phenylalanyl-Tyrosinyl-Glutamine ⇌ L-Glutamine + L-Tyrosine + L-Phenylalanine | cytoplasm | - | - | -
PROGLNPROr: Metabolism (Formation/Degradation) of ProGlnPro | 2 H2O + Prolyl-Glutaminyl-Proline ⇌ L-Glutamine + 2 L-Proline | cytoplasm | - | - | -
PROVALGLNr: Metabolism (Formation/Degradation) of ProValGln | 2 H2O + Prolyl-Valyl-Glutamine ⇌ L-Glutamine + L-Proline + L-Valine | cytoplasm | - | - | -
THRGLNGLUr: Metabolism (Formation/Degradation) of ThrGlnGlu | 2 H2O + Threonyl-Glutaminyl-Glutamate ⇌ L-Glutamate + L-Glutamine + L-Threonine | cytoplasm | - | - | -
THRGLNTYRr: Metabolism (Formation/Degradation) of ThrGlntyr | 2 H2O + Threonyl-Glutaminyl-Tyrosine ⇌ L-Glutamine + L-Threonine + L-Tyrosine | cytoplasm | - | - | -
TRPGLNGLNr: Metabolism (Formation/Degradation) of TrpGlnGln | 2 H2O + Tryptophanyl-Glutaminyl-Glutamine ⇌ 2 L-Glutamine + L-Tryptophan | cytoplasm | - | - | -
TRPTYRGLNr: Metabolism (Formation/Degradation) of TrptyrGln | 2 H2O + Tryptophanyl-Tyrosyl-Glutamine ⇌ L-Glutamine + L-Tyrosine + L-Tryptophan | cytoplasm | - | - | -
HISTRPHISr: Metabolism (Formation/Degradation) of HisTrpHis | 2 H2O + Histidyl-Tryptophanyl-Histidine ⇌ 2 L-Histidine + L-Tryptophan | cytoplasm | - | - | -
GLUMETHISr: Metabolism (Formation/Degradation) of GluMetHis | 2 H2O + Glutamyl-Methioninyl-Histidine ⇌ L-Glutamate + L-Methionine + L-Histidine | cytoplasm | - | - | -
GLUGLUr: Metabolism (Formation/Degradation) of GluGlu | H2O + Glutamyl-Glutamate ⇌ 2 L-Glutamate | cytoplasm | - | - | -
GLUILELYSr: Metabolism (Formation/Degradation) of GluIleLys | 2 H2O + Glutamyl-Isoleucyl-Lysine ⇌ L-Glutamate + L-Lysine + L-Isoleucine | cytoplasm | - | - | -
GLULEUr: Metabolism (Formation/Degradation) of GluLeu | H2O + Glutamyl-Leucine ⇌ L-Glutamate + L-Leucine | cytoplasm | - | - | -
GLUMETr: Metabolism (Formation/Degradation) of GluMet | H2O + Glutamyl-Methionine ⇌ L-Glutamate + L-Methionine | cytoplasm | - | - | -
GLUTHRLYSr: Metabolism (Formation/Degradation) of GluThrLys | 2 H2O + Glutamyl-Threonyl-Lysine ⇌ L-Glutamate + L-Threonine + L-Lysine | cytoplasm | - | - | -
HISGLUr: Metabolism (Formation/Degradation) of HisGlu | H2O + Histidyl-Glutamate ⇌ L-Glutamate + L-Histidine | cytoplasm | - | - | -
HISLYSGLUr: Metabolism (Formation/Degradation) of HisLysGlu | 2 H2O + Histidyl-Lysyl-Glutamate ⇌ L-Glutamate + L-Lysine + L-Histidine | cytoplasm | - | - | -
LYSGLUGLUr: Metabolism (Formation/Degradation) of LysGluGlu | 2 H2O + Lysyl-Glutamyl-Glutamate ⇌ 2 L-Glutamate + L-Lysine | cytoplasm | - | - | -
PROGLULYSr: Metabolism (Formation/Degradation) of ProGluLys | 2 H2O + Prolyl-Glutamatsyl-Lysine ⇌ L-Glutamate + L-Lysine + L-Proline | cytoplasm | - | - | -
SERGLYGLUr: Metabolism (Formation/Degradation) of SerGlyGlu | 2 H2O + Seryl-Glycyl-Glutamate ⇌ L-Glutamate + Glycine + L-Serine | cytoplasm | - | - | -
TRPGLUGLYr: Metabolism (Formation/Degradation) of TrpGluGly | 2 H2O + Tryptophanyl-Glutamyl-Glycine ⇌ L-Glutamate + Glycine + L-Tryptophan | cytoplasm | - | - | -
TRPGLULEUr: Metabolism (Formation/Degradation) of TrpGluLeu | 2 H2O + Tryptophanyl-Glutamyl-Leucine ⇌ L-Glutamate + L-Leucine + L-Tryptophan | cytoplasm | - | - | -
TRPGLUPROr: Metabolism (Formation/Degradation) of TrpGluPro | 2 H2O + Tryptophanyl-Glutamyl-Proline ⇌ L-Glutamate + L-Tryptophan + L-Proline | cytoplasm | - | - | -
TRPGLUTYRr: Metabolism (Formation/Degradation) of TrpGlutyr | 2 H2O + Tryptophanyl-Glutamyl-Tyrosine ⇌ L-Glutamate + L-Tyrosine + L-Tryptophan | cytoplasm | - | - | -
TRPTHRGLUr: Metabolism (Formation/Degradation) of TrpThrGlu | 2 H2O + Tryptophanyl-Threonyl-Glutamate ⇌ L-Glutamate + L-Threonine + L-Tryptophan | cytoplasm | - | - | -
TYRGLUr: Metabolism (Formation/Degradation) of TyrGlu | H2O + Tyrosyl-Glutamate ⇌ L-Glutamate + L-Tyrosine | cytoplasm | - | - | -
GLYTYRLYSr: Metabolism (Formation/Degradation) of GlytyrLys | 2 H2O + Glycyl-Tyrosyl-Lysine ⇌ Glycine + L-Lysine + L-Tyrosine | cytoplasm | - | - | -
GLYLYSPHEr: Metabolism (Formation/Degradation) of GlyLysPhe | 2 H2O + Glycyl-Lysyl-Phenylalanine ⇌ Glycine + L-Lysine + L-Phenylalanine | cytoplasm | - | - | -
GLYVALHISr: Metabolism (Formation/Degradation) of GlyValHis | 2 H2O + Glycyl-Valyl-Histidine ⇌ Glycine + L-Histidine + L-Valine | cytoplasm | - | - | -
HISGLYLYSr: Metabolism (Formation/Degradation) of HisGlyLys | 2 H2O + Histidyl-Lysyl-Lysine ⇌ Glycine + L-Lysine + L-Histidine | cytoplasm | - | - | -
TRPGLYVALr: Metabolism (Formation/Degradation) of TrpGlyVal | 2 H2O + Tryptophanyl-Glycyl-Valine ⇌ Glycine + L-Tryptophan + L-Valine | cytoplasm | - | - | -
ILETRPTYRr: Metabolism (Formation/Degradation) of IleTrptyr | 2 H2O + Isolecyl-Tryptophanyl-Tyrosine ⇌ L-Tyrosine + L-Isoleucine + L-Tryptophan | cytoplasm | - | - | -
HISLYSILEr: Metabolism (Formation/Degradation) of HisLysIle | 2 H2O + Histidyl-Lysyl-Isoleucine ⇌ L-Lysine + L-Histidine + L-Isoleucine | cytoplasm | - | - | -
HISHISLYSr: Metabolism (Formation/Degradation) of HisHisLys | 2 H2O + Histidyl-Histidyl-Lysine ⇌ L-Lysine + 2 L-Histidine | cytoplasm | - | - | -
HISLYSTHRr: Metabolism (Formation/Degradation) of HisLysThr | 2 H2O + Histidyl-Lysyl-Threonine ⇌ L-Threonine + L-Lysine + L-Histidine | cytoplasm | - | - | -
HISLYSVALr: Metabolism (Formation/Degradation) of HisLysVal | 2 H2O + Histidyl-Lysyl-Valine ⇌ L-Lysine + L-Histidine + L-Valine | cytoplasm | - | - | -
HISMETr: Metabolism (Formation/Degradation) of HisMet | H2O + Histidyl-Methionine ⇌ L-Methionine + L-Histidine | cytoplasm | - | - | -
HISPROLYSr: Metabolism (Formation/Degradation) of HisProLys | 2 H2O + Histidyl-Prolyl-Lysine ⇌ L-Lysine + L-Histidine + L-Proline | cytoplasm | - | - | -
METHISLYSr: Metabolism (Formation/Degradation) of MetHisLys | 2 H2O + Methionyl-Histidyl-Lysine ⇌ L-Lysine + L-Methionine + L-Histidine | cytoplasm | - | - | -
PHELEUHISr: Metabolism (Formation/Degradation) of PheLeuHis | 2 H2O + Phenylalanyl-Leucyl-Histidine ⇌ L-Histidine + L-Leucine + L-Phenylalanine | cytoplasm | - | - | -
PROHISr: Metabolism (Formation/Degradation) of ProHis | H2O + Prolyl-Histidine ⇌ L-Histidine + L-Proline | cytoplasm | - | - | -
PROHISTYRr: Metabolism (Formation/Degradation) of ProHistyr | 2 H2O + Prolyl-Histidyl-Tyrosine ⇌ H+ + L-Histidine + L-Tyrosine + L-Proline | cytoplasm | - | - | -
SERLYSHISr: Metabolism (Formation/Degradation) of SerLysHis | 2 H2O + Seryl-Lysyl-Histidine ⇌ L-Serine + L-Lysine + L-Histidine | cytoplasm | - | - | -
SERTRPHISr: Metabolism (Formation/Degradation) of SerTrpHis | 2 H2O + Seryl-Tryptophanyl-Histidine ⇌ L-Serine + L-Histidine + L-Tryptophan | cytoplasm | - | - | -
THRHISHISr: Metabolism (Formation/Degradation) of ThrHisHis | 2 H2O + Threonyl-Histidinyl-Histidine ⇌ L-Threonine + 2 L-Histidine | cytoplasm | - | - | -
TRPHISMETr: Metabolism (Formation/Degradation) of TrpHisMet | 2 H2O + Tryptophanyl-Histidyl-Methionine ⇌ L-Methionine + L-Histidine + L-Tryptophan | cytoplasm | - | - | -
METMETILEr: Metabolism (Formation/Degradation) of MetMetIle | 2 H2O + Methionyl-Methionyl-Isoleucine ⇌ 2 L-Methionine + L-Isoleucine | cytoplasm | - | - | -
ILEPROLYSr: Metabolism (Formation/Degradation) of IleProLys | 2 H2O + Isolecyl-Prolyl-Lysine ⇌ L-Lysine + L-Isoleucine + L-Proline | cytoplasm | - | - | -
LYSPHEILEr: Metabolism (Formation/Degradation) of LysPheIle | 2 H2O + Lysyl-Phenylalanyl-Isoleucine ⇌ L-Lysine + L-Isoleucine + L-Phenylalanine | cytoplasm | - | - | -
LYSTYRILEr: Metabolism (Formation/Degradation) of LystyrIle | 2 H2O + Lysyl-Tyrosyl-Isoleucine ⇌ L-Lysine + L-Tyrosine + L-Isoleucine | cytoplasm | - | - | -
TRPILELYSr: Metabolism (Formation/Degradation) of TrpIleLys | 2 H2O + Tryptophanyl-Isoleucyl-Lysine ⇌ L-Lysine + L-Isoleucine + L-Tryptophan | cytoplasm | - | - | -
TRPILETRPr: Metabolism (Formation/Degradation) of TrpIleTrp | 2 H2O + Tryptophanyl-Isoleucyl-Tryptophan ⇌ L-Isoleucine + 2 L-Tryptophan | cytoplasm | - | - | -
TRPTHRILEr: Metabolism (Formation/Degradation) of TrpThrIle | 2 H2O + Tryptophanyl-Threonyl-Isoleucine ⇌ L-Threonine + L-Isoleucine + L-Tryptophan | cytoplasm | - | - | -
PHEPHETHRr: Metabolism (Formation/Degradation) of PhePheThr | 2 H2O + Phenylalanyl-Phenylalaninyl-Threonine ⇌ L-Threonine + 2 L-Phenylalanine | cytoplasm | - | - | -
LYSVALPHEr: Metabolism (Formation/Degradation) of LysValPhe | 2 H2O + Lysyl-Valyl-Phenylalanine ⇌ L-Lysine + L-Phenylalanine + L-Valine | cytoplasm | - | - | -
LYSLYSLYSr: Metabolism (Formation/Degradation) of LysLysLys | 2 H2O + Lysyl-Lysyl-Lysine ⇌ 3 L-Lysine | cytoplasm | - | - | -
LYSVALTRPr: Metabolism (Formation/Degradation) of LysValTrp | 2 H2O + Lysyl-Valyl-Tryptophan ⇌ L-Lysine + L-Tryptophan + L-Valine | cytoplasm | - | - | -
PHELYSPROr: Metabolism (Formation/Degradation) of PheLysPro | 2 H2O + Phenylalanyl-Lysyl-Proline ⇌ L-Lysine + L-Phenylalanine + L-Proline | cytoplasm | - | - | -
PHETHRLYSr: Metabolism (Formation/Degradation) of PheThrLys | 2 H2O + Phenylalanyl-Threonyl-Lysine ⇌ L-Threonine + L-Lysine + L-Phenylalanine | cytoplasm | - | - | -
PHETYRLYSr: Metabolism (Formation/Degradation) of PhetyrLys | 2 H2O + Phenylalanyl-Tyrosinyl-Lysine ⇌ L-Lysine + L-Tyrosine + L-Phenylalanine | cytoplasm | - | - | -
PROLYSPROr: Metabolism (Formation/Degradation) of ProLysPro | 2 H2O + Prolyl-Lysyl-Proline ⇌ L-Lysine + 2 L-Proline | cytoplasm | - | - | -
PROTRPLYSr: Metabolism (Formation/Degradation) of ProTrpLys | 2 H2O + Prolyl-Tryptophanyl-Lysine ⇌ L-Lysine + L-Tryptophan + L-Proline | cytoplasm | - | - | -
SERPHELYSr: Metabolism (Formation/Degradation) of SerPheLys | 2 H2O + Seryl-Phenylalanyl-Lysine ⇌ L-Serine + L-Lysine + L-Phenylalanine | cytoplasm | - | - | -
TRPLYSr: Metabolism (Formation/Degradation) of TrpLys | H2O + Tryptophanyl-Lysine ⇌ L-Lysine + L-Tryptophan | cytoplasm | - | - | -
VALLYSTYRr: Metabolism (Formation/Degradation) of ValLystyr | 2 H2O + Valyl-Lysyl-Tyrosine ⇌ L-Lysine + L-Tyrosine + L-Valine | cytoplasm | - | - | -
LEUTYRTYRr: Metabolism (Formation/Degradation) of Leutyrtyr | 2 H2O + Leucyl-Tyrosyl-Tyrosine ⇌ 2 L-Tyrosine + L-Leucine | cytoplasm | - | - | -
LEULEUTRPr: Metabolism (Formation/Degradation) of LeuLeuTrp | 2 H2O + Leucyl-Leucyl-Tryptophan ⇌ 2 L-Leucine + L-Tryptophan | cytoplasm | - | - | -
LEUPROr: Metabolism (Formation/Degradation) of LeuPro | H2O + Leucyl-Proline ⇌ L-Leucine + L-Proline | cytoplasm | - | - | -
LEUSERTRPr: Metabolism (Formation/Degradation) of LeuSerTrp | 2 H2O + Leucyl-Seryl-Tryptophan ⇌ L-Serine + L-Leucine + L-Tryptophan | cytoplasm | - | - | -
LEUTRPr: Metabolism (Formation/Degradation) of LeuTrp | H2O + Leucyl-Tryptophan ⇌ L-Leucine + L-Tryptophan | cytoplasm | - | - | -
LEUVALr: Metabolism (Formation/Degradation) of LeuVal | H2O + Leucyl-Valine ⇌ L-Leucine + L-Valine | cytoplasm | - | - | -
PHELEUr: Metabolism (Formation/Degradation) of PheLeu | H2O + Phenylalanyl-Leucine ⇌ L-Leucine + L-Phenylalanine | cytoplasm | - | - | -
PHETRPLEUr: Metabolism (Formation/Degradation) of PheTrpLeu | 2 H2O + Phenylalanyl-Tryptophanyl-Leucine ⇌ L-Leucine + L-Tryptophan + L-Phenylalanine | cytoplasm | - | - | -
TRPLEUVALr: Metabolism (Formation/Degradation) of TrpLeuVal | 2 H2O + Tryptophanyl-Leucyl-Valine ⇌ L-Leucine + L-Tryptophan + L-Valine | cytoplasm | - | - | -
TRPPROLEUr: Metabolism (Formation/Degradation) of TrpProLeu | 2 H2O + Tryptophanyl-Prolyl-Leucine ⇌ L-Leucine + L-Tryptophan + L-Proline | cytoplasm | - | - | -
VALLEUPHEr: Metabolism (Formation/Degradation) of ValLeuPhe | 2 H2O + Valyl-Leucyl-Phenylalanine ⇌ L-Leucine + L-Phenylalanine + L-Valine | cytoplasm | - | - | -
METTRPPHEr: Metabolism (Formation/Degradation) of MetTrpPhe | 2 H2O + Methionyl-Tryptophanyl-Phenylalanine ⇌ L-Methionine + L-Tryptophan + L-Phenylalanine | cytoplasm | - | - | -
THRTYRMETr: Metabolism (Formation/Degradation) of ThrtyrMet | 2 H2O + Threonyl-Tyrosyl-Methionine ⇌ L-Threonine + L-Methionine + L-Tyrosine | cytoplasm | - | - | -
TRPMETVALr: Metabolism (Formation/Degradation) of TrpMetVal | 2 H2O + Tryptophanyl-Methionyl-Valine ⇌ L-Methionine + L-Tryptophan + L-Valine | cytoplasm | - | - | -
TYRVALMETr: Metabolism (Formation/Degradation) of TyrValMet | 2 H2O + Tyrosyl-Valyl-Methionine ⇌ L-Methionine + L-Tyrosine + L-Valine | cytoplasm | - | - | -
PHETYRr: Metabolism (Formation/Degradation) of Phetyr | H2O + Phenylalanyl-Tyrosine ⇌ L-Tyrosine + L-Phenylalanine | cytoplasm | - | - | -
PHEPHEr: Metabolism (Formation/Degradation) of PhePhe | H2O + Phenylalanyl-Phenylalanine ⇌ 2 L-Phenylalanine | cytoplasm | - | - | -
PHESERTRPr: Metabolism (Formation/Degradation) of PheSerTrp | 2 H2O + Phenylalanyl-Seryl-Tryptophan ⇌ L-Serine + L-Tryptophan + L-Phenylalanine | cytoplasm | - | - | -
PROPHEr: Metabolism (Formation/Degradation) of ProPhe | H2O + Prolyl-Phenylalanine ⇌ L-Phenylalanine + L-Proline | cytoplasm | - | - | -
TRPPHEr: Metabolism (Formation/Degradation) of TrpPhe | H2O + Tryptophanyl-Phenylalanine ⇌ L-Tryptophan + L-Phenylalanine | cytoplasm | - | - | -
TYRPHETYRr: Metabolism (Formation/Degradation) of TyrPhetyr | 2 H2O + Tyrosyl-Phenylalanyl-Tyrosine ⇌ 2 L-Tyrosine + L-Phenylalanine | cytoplasm | - | - | -
TYRTRPPHEr: Metabolism (Formation/Degradation) of TyrTrpPhe | 2 H2O + Tyrosyl-Tryptophanyl-Phenylalanine ⇌ L-Tyrosine + L-Tryptophan + L-Phenylalanine | cytoplasm | - | - | -
VALTRPPHEr: Metabolism (Formation/Degradation) of ValTrpPhe | 2 H2O + Valyl-Tryptophanyl-Phenylalanine ⇌ L-Tryptophan + L-Phenylalanine + L-Valine | cytoplasm | - | - | -
PROTRPTHRr: Metabolism (Formation/Degradation) of ProTrpThr | 2 H2O + Prolyl-Tryptophanyl-Threonine ⇌ L-Threonine + L-Tryptophan + L-Proline | cytoplasm | - | - | -
PROPROPROr: Metabolism (Formation/Degradation) of ProProPro | 2 H2O + Prolyl-Prolyl-Proline ⇌ 3 L-Proline | cytoplasm | - | - | -
TRPPROVALr: Metabolism (Formation/Degradation) of TrpProVal | 2 H2O + Tryptophanyl-Prolyl-Valine ⇌ L-Tryptophan + L-Proline + L-Valine | cytoplasm | - | - | -
VALPROTRPr: Metabolism (Formation/Degradation) of ValProTrp | 2 H2O + Valyl-Prolyl-Tryptophan ⇌ L-Tryptophan + L-Proline + L-Valine | cytoplasm | - | - | -
TRPGLYLEUr: Metabolism (Formation/Degradation) of TrpGlyLeu | L-Tryptophan + Glycylleucine ⇌ H2O + Tryptophanyl-Glycyl-Leucine | cytoplasm | - | - | -
TRPGLYPHEr: Metabolism (Formation/Degradation) of TrpGlyPhe | L-Tryptophan + Glycyl-Phenylalanine ⇌ H2O + Tryptophanyl-Glycyl-Phenylalanine | cytoplasm | - | - | -
TRPPROGLYr: Metabolism (Formation/Degradation) of TrpProGly | L-Tryptophan + L-Prolinylglycine ⇌ H2O + H+ + Tryptophanyl-Prolyl-Glycine | cytoplasm | - | - | -
TRPSERTYRr: Metabolism (Formation/Degradation) of TrpSertyr | 2 H2O + Tryptophanyl-Seryl-Tyrosine ⇌ L-Serine + L-Tyrosine + L-Tryptophan | cytoplasm | - | - | -
TRPTHRTYRr: Metabolism (Formation/Degradation) of TrpThrtyr | 2 H2O + Tryptophanyl-Threonyl-Tyrosine ⇌ L-Threonine + L-Tyrosine + L-Tryptophan | cytoplasm | - | - | -
TYRTHRr: Metabolism (Formation/Degradation) of TyrThr | H2O + Tyrosyl-Threonine ⇌ L-Threonine + L-Tyrosine | cytoplasm | - | - | -
TRPTYRTYRr: Metabolism (Formation/Degradation) of Trptyrtyr | 2 H2O + Tryptophanyl-Tyrosyl-Tyrosine ⇌ 2 L-Tyrosine + L-Tryptophan | cytoplasm | - | - | -
VALTRPVALr: Metabolism (Formation/Degradation) of ValTrpVal | 2 H2O + Valyl-Tryptophanyl-Valine ⇌ L-Tryptophan + 2 L-Valine | cytoplasm | - | - | -
VALVALr: Metabolism (Formation/Degradation) of ValVal | H2O + Valyl-Valine ⇌ 2 L-Valine | cytoplasm | - | - | -
TYRTYRr: Metabolism (Formation/Degradation) of Tyrtyr | H2O + Tyrosyl-Tyrosine ⇌ 2 L-Tyrosine | cytoplasm | - | - | -